Respiration in Lachnoclostridium sp YL32
Subsystem of AGORA2 Lachnoclostridium sp YL32, a genome-scale metabolic model of Lachnoclostridium sp YL32, version 2.01. It holds 6 reactions and 13 genes.
Reactions are grouped by the subsystem they have in other AGORA2 strains.

reaction | equation | compartment | EC | gene rule | PMID
ATPS4: ATP synthase (four protons for one ATP) | ADP [cytoplasm] + 4 H+ [extracellular] + phosphate [cytoplasm] => ATP [cytoplasm] + H2O [cytoplasm] + 3 H+ [cytoplasm] | several | 3.6.3.14 | unknown gene and A4V08_RS01165 and A4V08_RS01175 and A4V08_RS01160 and unknown gene and A4V08_RS01170 and unknown gene and (A4V08_RS09830 or A4V08_RS01155) and unknown gene | -
CYTBD: cytochrome oxidase bd (ubiquinol-8: 2 protons) | 2 H+ [cytoplasm] + 0.5 O2 [cytoplasm] + Ubiquinol-8 [cytoplasm] => H2O [cytoplasm] + 2 H+ [extracellular] + Ubiquinone-8 [cytoplasm] | several | 1.10.3.14 | unknown genes and A4V08_RS33205 and (A4V08_RS33210 or A4V08_RS04305 or A4V08_RS12045) and unknown gene | -
HYD1: hydrogenase (ubiquinone-8: 2 protons) | Hydrogen [cytoplasm] + 2 H+ [cytoplasm] + Ubiquinone-8 [cytoplasm] => 2 H+ [extracellular] + Ubiquinol-8 [cytoplasm] | several | 1.12.99.6 | unknown genes and A4V08_RS12905 | -
NADH6: NADH dehydrogenase (ubiquinone-8 & 3.5 protons) | 4.5 H+ [cytoplasm] + NADH [cytoplasm] + Ubiquinone-8 [cytoplasm] => 3.5 H+ [extracellular] + NAD+ [cytoplasm] + Ubiquinol-8 [cytoplasm] | several | 1.6.5.3 | A4V08_RS03000 or unknown genes and A4V08_RS12910 and unknown genes | -
NADH7: NADH dehydrogenase (menaquinone-8 & 2 protons) | 3 H+ [cytoplasm] + Menaquinone 8 [cytoplasm] + NADH [cytoplasm] => 2 H+ [extracellular] + Menaquinol 8 [cytoplasm] + NAD+ [cytoplasm] | several | 1.6.5.3 | A4V08_RS03000 | -
NADH8: NADH dehydrogenase (demethylmenaquinone-8 & 2.8 protons) | 2-Demethylmenaquinone 8 [cytoplasm] + 3.8 H+ [cytoplasm] + NADH [cytoplasm] => 2-Demethylmenaquinol 8 [cytoplasm] + 2.8 H+ [extracellular] + NAD+ [cytoplasm] | several | 1.6.5.3 | A4V08_RS03000 | -